Lactobacillus pentosus KCA1 (Tjmoutinho/Lactobacillus): Phenylalanine metabolism
Organism: Lactiplantibacillus pentosus KCA1
3 reactions and 4 genes.
The model file names no subsystems; reactions are grouped by the subsystem or pathway that their identifiers have in BiGG, VMH, KEGG or MetaCyc, so a group may be only a fragment of its pathway.

1. 2-phenylacetamide amidohydrolase, EC 3.5.1.4
   H2O + H+ + 2-Phenylacetamide <=> NH3 + PACT  (cytosol)
   Genes: 1136177_._4_._peg_._2729

2. acetaldehyde:NAD+ oxidoreductase (CoA-acetylating), EC 1.2.1.10
   NAD + CoA + Acetaldehyde <=> NADH + Acetyl-CoA + H+  (cytosol)
   Genes: 1136177_._4_._peg_._1971 or 1136177_._4_._peg_._3064

3. L-Phenylalanine:2-oxoglutarate aminotransferase, EC 2.6.1.1, 2.6.1.5, 2.6.1.57
   2-Oxoglutarate + L-Phenylalanine <=> L-Glutamate + Phenylpyruvate  (cytosol)
   Genes: 1136177_._4_._peg_._2018

Genes: 1136177_._4_._peg_._2729, 1136177_._4_._peg_._1971, 1136177_._4_._peg_._3064, 1136177_._4_._peg_._2018